1,4-dimethylbenzene degradation to 4-methylbenzoate in an organism or community that the file does not name
Subsystem of filtered-Reactions.tbl (DriesClose/Validation-PaRMMoSaHN), a genome-scale metabolic model of an organism or community that the file does not name. It holds 6 reactions and 2 genes.

1. 4-hydroxybenzaldehyde:NAD+ oxidoreductase, EC 1.2.1.28
   H2O + NAD + p-Hydroxybenzaldehyde ⇌ 2 H+ + NADH + 4-Hydroxybenzoate  (cytosol)

2. Benzaldehyde:NAD+ oxidoreductase, EC 1.2.1.28
   H2O + NAD + Benzaldehyde ⇌ 2 H+ + NADH + Benzoate  (cytosol)
   Genes: KMAKEL_18435 or KMAKEL_18440

3. p-Methylbenzaldehyde:NADP+ oxidoreductase, EC 1.2.1.7
   H2O + NADP + p-Tolualdehyde ⇌ 2 H+ + NADPH + Toluate  (cytosol)
   Genes: KMAKEL_18435 or KMAKEL_18440

4. rxn03934, EC 1.2.1.7
   H2O + NADP + o-Tolualdehyde ⇌ 2 H+ + NADPH + o-Toluate  (cytosol)
   Genes: KMAKEL_18435 or KMAKEL_18440

5. rxn03935, EC 1.2.1.7
   H2O + NADP + m-Tolualdehyde ⇌ 2 H+ + NADPH + m-toluate  (cytosol)
   Genes: KMAKEL_18435 or KMAKEL_18440

6. 3-hydroxybenzaldehyde:NAD+ oxidoreductase, EC 1.2.1.28
   H2O + NAD + 3-Hydroxybenzaldehyde ⇌ 2 H+ + NADH + 3-Hydroxybenzoate  (cytosol)